Organism: Homo sapiens
Category: Metabolic

Summary
A triglyceride (TG, triacylglycerol, TAG, or triacylglyceride) is an ester derived from glycerol and three fatty acids. Triglycerides are the main constituents of body fat in humans and other animals, as well as vegetable fat. They are also present in the blood to enable the bidirectional transference of adipose fat and blood glucose from the liver, and are a major component of human skin oils. (Wikipedia) De novo biosynthesis of triglycerides is also known as the phosphatidic acid pathway, and it is mainly associated with the liver and adipose tissue. All membrane-localized enzymes are coloured dark green in the image. First, dihydroxyacetone phosphate (or glycerone phosphate) from glycolysis is used by the cytosolic enzyme glycerol-3-phosphate dehydrogenase [NAD(+)] to synthesize sn-glycerol 3-phosphate. Second, the mitochondrial outer membrane enzyme glycerol-3-phosphate acyltransferase esterifies an acyl-group to the sn-1 position of sn-glycerol 3-phosphate to form 1-acyl-sn-glycerol 3-phosphate (lysophosphatidic acid or LPA). The next three steps are localized to the endoplasmic reticulum membrane. The enzyme 1-acyl-sn-glycerol-3-phosphate acyltransferase converts LPA into phosphatidic acid (1,2-diacyl-sn-glycerol 3-phosphate) by esterifying an acyl-group to the sn-2 position of the glycerol backbone. Next, magnesium-dependent phosphatidate phosphatase catalyzes the conversion of phosphatidic acid into diacylglycerol. Last, the enzyme diacylglycerol O-acyltransferase synthesizes triacylglycerol from diacylglycerol and a fatty acyl-CoA.

Proteins
Glycerol-3-phosphate acyltransferase 1, mitochondrial (GPAM, Q9HCL2); Glycerol-3-phosphate dehydrogenase [NAD(+)], cytoplasmic (GPD1, P21695); 1-acyl-sn-glycerol-3-phosphate acyltransferase alpha (AGPAT1, Q99943); Diacylglycerol O-acyltransferase 1 (DGAT1, O75907); Phosphatidate phosphatase LPIN1 (LPIN1, Q14693)

Metabolites
Clupanodonoyl-CoA; Coenzyme A; DG(22:0/20:0/0:0); Dihydroxyacetone phosphate; Docosanoyl-CoA; Eicosanoyl-CoA; Glycerol 3-phosphate; Hydrogen Ion; LPA(22:0/0:0); NAD; NADH; PA(22:0/20:0); Phosphate; TG(22:0/20:0/22:5(7Z,10Z,13Z,16Z,19Z)); Water

Steps
1. NADH + Dihydroxyacetone phosphate + Hydrogen Ion => NAD + Glycerol 3-phosphate; enzyme: Glycerol-3-phosphate dehydrogenase [NAD(+)], cytoplasmic (GPD1)
2. Docosanoyl-CoA + Glycerol 3-phosphate => Coenzyme A + LPA(22:0/0:0); enzyme: Glycerol-3-phosphate acyltransferase 1, mitochondrial (GPAM)
3. Eicosanoyl-CoA + LPA(22:0/0:0) => Coenzyme A + PA(22:0/20:0); enzyme: 1-acyl-sn-glycerol-3-phosphate acyltransferase alpha (AGPAT1)
4. Water + PA(22:0/20:0) => DG(22:0/20:0/0:0) + Phosphate; enzyme: Phosphatidate phosphatase LPIN1 (LPIN1)
5. Clupanodonoyl-CoA + DG(22:0/20:0/0:0) => TG(22:0/20:0/22:5(7Z,10Z,13Z,16Z,19Z)) + Coenzyme A; enzyme: Diacylglycerol O-acyltransferase 1 (DGAT1)

Linked pathways
Glycolysis via Dihydroxyacetone phosphate

References
PMID 18238778, PMID 21873652, PMID 16214399, PMID 8944226, PMID 24549054, PMID 7772607, PMID 14702039, PMID 17974005

Pathway: De Novo Triacylglycerol Biosynthesis TG(22:0/20:0/22:5(7Z,10Z,13Z,16Z,19Z)) (SMP0019586, PW020461)